Dioxin degradation in Burkholderia rhizoxinica (strain DSM 19002 / CIP 109453 / HKI 454)
Subsystem of Path2Models BMID000000141140, a genome-scale metabolic model of Burkholderia rhizoxinica (strain DSM 19002 / CIP 109453 / HKI 454). It holds 4 reactions and 8 genes.
The model assigns no subsystems; reactions are grouped by the KEGG pathway of their KEGG reaction, so a group may be only a fragment of its pathway. Arrows are two-way because the pipeline did not curate directions.

1. 4-Oxalocrotonate carboxy-lyase (MNXR59375_i), EC 4.1.1.77
   H(+) + (3E)-2-oxohex-3-enedioate <=> CO(2) + 2-Hydroxy-2,4-pentadienoate  (intracellular)
   Genes: RBRH_00201 or MetaCyc_GJIB_2118_MONOMER
   KEGG R02602

2. R02601 (MNXR3976_i), EC 4.2.1.-, 4.2.1.80
   H2O + 2-Hydroxy-2,4-pentadienoate <=> 4-hydroxy-2-oxopentanoate  (intracellular)
   Genes: RBRH_00200 or MetaCyc_GJIB_2119_MONOMER
   KEGG R02601

3. 4-hydroxy-2-oxopentanoate pyruvate-lyase (acetaldehyde-forming) (MNXR2997_i), EC 4.1.3.39
   pyruvate + acetaldehyde <=> 4-hydroxy-2-oxopentanoate  (intracellular)
   Genes: RBRH_00203 or MetaCyc_GJIB_2116_MONOMER
   KEGG R00750

4. acetaldehyde:NAD+ oxidoreductase (CoA-acetylating) (MNXR353_i), EC 1.2.1.10
   H(+) + NADH(2-) + acetyl-CoA(4-) <=> CoA + acetaldehyde + NAD(+)  (intracellular)
   Genes: RBRH_00202 or MetaCyc_GJIB_2117_MONOMER
   KEGG R00228

Genes: RBRH_00203, MetaCyc_GJIB_2116_MONOMER, RBRH_00200, MetaCyc_GJIB_2119_MONOMER, RBRH_00201, MetaCyc_GJIB_2118_MONOMER, RBRH_00202, MetaCyc_GJIB_2117_MONOMER